Path2Models BMID000000140333: Folate biosynthesis
Organism: Phycisphaera mikurensis (strain NBRC 102666 / KCTC 22515 / FYK2301M01)
19 reactions and 13 genes.
The model assigns no subsystems; reactions are grouped by the KEGG pathway of their KEGG reaction, so a group may be only a fragment of its pathway. Arrows are two-way because the pipeline did not curate directions.

1. dihydrofolate:NAD+ oxidoreductase, EC 1.5.1.3
   H(+) + NADH(2-) + folate <=> dihydrofolate(2-) + NAD(+)  (intracellular)
   Genes: PSMK_14210

2. 5,6,7,8-tetrahydrofolate:NAD+ oxidoreductase, EC 1.5.1.3
   H(+) + NADH(2-) + dihydrofolate(2-) <=> (6S)-5,6,7,8-tetrahydrofolate + NAD(+)  (intracellular)
   Genes: PSMK_14210

3. 5,6,7,8-tetrahydrofolate:NAD+ oxidoreductase, EC 1.5.1.3
   2 H(+) + 2 NADH(2-) + folate <=> (6S)-5,6,7,8-tetrahydrofolate + 2 NAD(+)  (intracellular)
   Genes: PSMK_14210

4. 5,6,7,8-tetrahydrofolate:NADP+ oxidoreductase, EC 1.5.1.3
   H(+) + dihydrofolate(2-) + NADPH <=> NADP(+) + (6S)-5,6,7,8-tetrahydrofolate  (intracellular)
   Genes: PSMK_14210

5. dihydrofolate:NADP+ oxidoreductase, EC 1.5.1.3
   H(+) + NADPH + folate <=> dihydrofolate(2-) + NADP(+)  (intracellular)
   Genes: PSMK_14210

6. 7,8-dihydropteroate:L-glutamate ligase (ADP-forming), EC 6.3.2.12, 6.3.2.17
   H(+) + dihydrofolate(2-) + ADP + phosphate <=> ATP + L-glutamate + 7,8-dihydropteroate  (intracellular)
   Genes: PSMK_11030

7. 2-amino-4-hydroxy-6-hydroxymethyl-7,8-dihydropteridine-diphosphate:4-aminobenzoate 2-amino-4-hydroxydihydropteridine-6-methenyltransferase, EC 2.5.1.15
   2-Amino-4-hydroxy-6-hydroxymethyl-7,8-dihydropteridine diphosphate + 4-aminobenzoate <=> diphosphate(3-) + 7,8-dihydropteroate  (intracellular)
   Genes: PSMK_03290

8. 2-amino-4-hydroxy-6-hydroxymethyl-7,8-dihydropteridine:4-aminobenzoate 2-amino-4-hydroxydihydropteridine-6-methenyltransferase, EC 2.5.1.15
   H2O + 7,8-dihydropteroate <=> 4-aminobenzoate + 2-amino-6-(hydroxymethyl)-7,8-dihydropteridin-4-ol  (intracellular)
   Genes: PSMK_03290

9. ATP:2-amino-4-hydroxy-6-hydroxymethyl-7,8-dihydropteridine 6'-pyrophosphotransferase, EC 2.7.6.3
   H(+) + 2-Amino-4-hydroxy-6-hydroxymethyl-7,8-dihydropteridine diphosphate + AMP <=> ATP + 2-amino-6-(hydroxymethyl)-7,8-dihydropteridin-4-ol  (intracellular)
   Genes: PSMK_13480

10. GTP 8,9-lyase (cyclic pyranopterin monophosphate-forming), EC 4.1.99.18
   H2O + GTP <=> diphosphate(3-) + cyclic pyranopterin monophosphate hydrate  (intracellular)
   Genes: PSMK_14810

11. R09395
   cyclic pyranopterin monophosphate hydrate + 2 a sulfur acceptor <=> Molybdopterin  (intracellular)
   Genes: PSMK_14820 or PSMK_14830

12. Tetrahydrofolyl-[Glu](n):L-glutamate gamma-ligase (ADP-forming), EC 6.3.2.17
   Tetrahydrofolyl-[Glu](n) + ATP + L-glutamate <=> Tetrahydrofolyl-[Glu](n) + ADP + phosphate  (intracellular)
   Genes: PSMK_11030

13. Tetrahydrofolate:L-glutamate gamma-ligase (ADP-forming), EC 6.3.2.17
   ATP + (6S)-5,6,7,8-tetrahydrofolate + L-glutamate <=> a tetrahydrofolate-glutamate + ADP + phosphate  (intracellular)
   Genes: PSMK_11030

14. 5,6,7,8-tetrahydrofolate:NADP+ oxidoreductase, EC 1.5.1.3
   2 H(+) + 2 NADPH + folate <=> 2 NADP(+) + (6S)-5,6,7,8-tetrahydrofolate  (intracellular)
   Genes: PSMK_14210

15. 7-aminomethyl-7-carbaguanine:NADP+ oxidoreductase, EC 1.7.1.13
   3 H(+) + 7-cyano-7-deazaguanine + 2 NADPH <=> 7-ammoniomethyl-7-deazaguanine + 2 NADP(+)  (intracellular)
   Genes: PSMK_11720

16. 7-carboxy-7-carbaguanine:ammonia ligase (ADP-forming), EC 6.3.4.20
   H(+) + H2O + 7-cyano-7-deazaguanine + ADP + phosphate <=> NH4(+) + ATP + 7-carboxy-7-deazaguanine  (intracellular)
   Genes: PSMK_11710

17. 2-Amino-4-hydroxy-6-(erythro-1,2,3-trihydroxypropyl) dihydropteridine triphosphate phosphohydrolase (alkaline optimum), EC 3.1.3.1
   3 H2O + 7,8-dihydroneopterin 3'-triphosphate(4-) <=> 2 H(+) + 3 phosphate + 7,8-dihydroneopterin  (intracellular)
   Genes: PSMK_24910

18. 2-amino-4-hydroxy-6-(erythro-1,2,3-trihydroxypropyl) dihydropteridine triphosphate lyase, EC 4.2.3.12
   H(+) + triphosphate(4-) + 6-pyruvoyl-5,6,7,8-tetrahydropterin <=> H(+) + 7,8-dihydroneopterin 3'-triphosphate(4-)  (intracellular)
   Genes: PSMK_01030 or PSMK_15460 or PSMK_29240

19. 7,8-dihydroneopterin 3'-triphosphate acetaldehyde-lyase (6-carboxy-5,6,7,8-tetrahydropterin and triphosphate-forming), EC 4.1.2.50
   H(+) + H2O + 7,8-dihydroneopterin 3'-triphosphate(4-) <=> 2 H(+) + 6-carboxy-5,6,7,8-tetrahydropterin + triphosphate(4-) + acetaldehyde  (intracellular)
   Genes: PSMK_01030 or PSMK_15460 or PSMK_29240